Gut microbiome atlas model msp_0221: Pyruvate metabolism
Organism: Acidaminococcus intestini (metagenomic species pangenome msp_0221)
11 reactions.
The model file names no subsystems; reactions are grouped by the subsystem or pathway that their identifiers have in BiGG, VMH, KEGG or MetaCyc, so a group may be only a fragment of its pathway.

- NAD + L-Malate <-> NADH + CO2 + Pyruvate in the cytosol. (S)-Malate:NADP+ oxidoreductase(oxaloacetate-decarboxylating) (EC 1.1.1.38, 1.1.1.39, 1.1.1.40, 4.1.1.3), no gene assigned.
- H2O + ATP + Pyruvate -> Phosphate + AMP + Phosphoenolpyruvate + H+ in the cytosol. ATP:pyruvate,water phosphotransferase (EC 2.7.9.2), no gene assigned.
- Phosphoenolpyruvate + NDP -> Pyruvate + NTP in the cytosol. NTP:pyruvate O2-phosphotransferase (EC 2.7.1.40), no gene assigned.
- NADP + L-Malate <-> NADPH + CO2 + Pyruvate in the cytosol. (S)-Malate:NADP+ oxidoreductase(oxaloacetate-decarboxylating) (EC 1.1.1.38, 1.1.1.39, 1.1.1.40, 4.1.1.3), no gene assigned.
- NADH + Pyruvate + H+ -> NAD + D-Lactate in the cytosol. (R)-Lactate:NAD+ oxidoreductase (EC 1.1.1.28), no gene assigned.
- Oxaloacetate + H+ -> CO2 + Pyruvate in the cytosol. Oxaloacetate carboxy-lyase (EC 4.1.1.3), no gene assigned.
- H2O + Acetylphosphate -> Phosphate + Acetate + 2 H+ in the cytosol. Acetyl phosphate phosphohydrolase (EC 3.6.1.7), no gene assigned.
- O2 + L-Lactate -> H2O + CO2 + Acetate in the cytosol. (S)-Lactate:oxygen 2-oxidoreductase(decarboxylating) (EC 1.13.12.4), no gene assigned.
- H2O + (R)-S-Lactoylglutathione -> GSH + H+ + D-Lactate in the cytosol. S-(2-Hydroxyacyl)glutathione hydrolase (EC 3.1.2.6), no gene assigned.
- (R)-S-Lactoylglutathione -> GSH + 2-Oxopropanal in the cytosol. (R)-S-Lactoylglutathione methylglyoxal-lyase (isomerizing) (EC 4.4.1.5), no gene assigned.
- NADH + H+ + 2-Oxopropanal -> NAD + D-Lactaldehyde in the cytosol. (R)-Lactaldehyde:NAD+ oxidoreductase (EC 1.1.1.78, 1.1.1.79, 1.1.1.21), no gene assigned.